Tryptophan metabolism in Lactiplantibacillus plantarum
Subsystem of Lactobacillus plantarum strain 43-3 (Tjmoutinho/Lactobacillus), a genome-scale metabolic model of Lactiplantibacillus plantarum. It holds 3 reactions and 2 genes.
The model file names no subsystems; reactions are grouped by the subsystem or pathway that their identifiers have in BiGG, VMH, KEGG or MetaCyc, so a group may be only a fragment of its pathway.

1. rxn03366 (rxn03366_c), EC 1.2.1.-
   H2O + NADP + 5-(2'-Formylethyl)-4,6-dihydroxypicolinate <-> NADPH + 2 H+ + 5-(2'-Carboxyethyl)-4,6-dihydroxypicolinate  (cytosol)
   Genes: 1590_._191_._peg_._1036

2. rxn03365 (rxn03365_c), EC 1.2.1.-
   H2O + NAD + 5-(2'-Formylethyl)-4,6-dihydroxypicolinate <-> NADH + 2 H+ + 5-(2'-Carboxyethyl)-4,6-dihydroxypicolinate  (cytosol)
   Genes: 1590_._191_._peg_._1036

3. Indole-3-acetamide amidohydrolase (rxn02222_c), EC 3.5.1.4
   H2O + Indole-3-acetamide -> NH3 + Indoleacetate  (cytosol)
   Genes: 1590_._191_._peg_._1641